1735.0 (lanl/friendlyNets): Arginine and proline metabolism
Organism: Holdemanella biformis
10 reactions and 11 genes.
The model file names no subsystems; reactions are grouped by the subsystem or pathway that their identifiers have in BiGG, VMH, KEGG or MetaCyc, so a group may be only a fragment of its pathway.

1. Acetyl-CoA:L-glutamate N-acetyltransferase, EC 2.3.1.1
   Acetyl-CoA + L-Glutamate => N-Acetyl-L-glutamate + CoA + H+  (cytosol)
   Genes: WP_117995887.1 or WP_270463627.1 or WP_270463621.1 or WP_270464780.1 or WP_270465382.1 or WP_270464735.1 or WP_270463288.1

2. L-arginine carboxy-lyase (agmatine-forming), EC 4.1.1.19
   L-Arginine + H+ => Agmatine + CO2  (cytosol)
   Genes: WP_270464840.1

3. L-Proline:NADP+ 5-oxidoreductase, EC 1.5.1.2
   NADP + L-Proline <=> 1-Pyrroline-5-carboxylate + NADPH + 2 H+  (cytosol)
   Genes: WP_270464660.1

4. L-Proline:NAD+ 5-oxidoreductase, EC 1.5.1.2
   NAD + L-Proline <=> NADH + 2 H+ + 1-Pyrroline-5-carboxylate  (cytosol)
   Genes: WP_270464660.1

5. N2-Acetyl-L-ornithine amidohydrolase, EC 3.5.1.14, 3.5.1.16
   N-Acetylornithine + H2O <=> Acetate + Ornithine  (cytosol)
   Genes: WP_270464515.1

6. N-acetyl-L-citrulline amidohydrolase, EC 3.5.1.16
   N-Acetyl-L-citrulline + H2O <=> Citrulline + Acetate  (cytosol)
   Genes: WP_270464515.1

7. Carbamoyl-phosphate:L-ornithine carbamoyltransferase, EC 2.1.3.3
   Ornithine + Carbamoylphosphate => Phosphate + H+ + Citrulline  (cytosol)

8. 4-Aminobutyraldehyde:NAD+ oxidoreductase, EC 1.2.1.3
   4-Aminobutanal + H2O + NADP => GABA + NADPH + 2 H+  (cytosol)
   Genes: WP_270463258.1

9. 4-aminobutanal:NAD+ 1-oxidoreductase, EC 1.2.1.-, 1.2.1.19, 1.2.1.3
   H2O + NAD + 4-Aminobutanal => NADH + 2 H+ + GABA  (cytosol)
   Genes: WP_270463258.1

10. L-glutamate 5-semialdehyde dehydratase (spontaneous)
   L-Glutamate5-semialdehyde => H2O + H+ + 1-Pyrroline-5-carboxylate  (cytosol)

Genes: WP_117995887.1, WP_270463627.1, WP_270463621.1, WP_270464780.1, WP_270465382.1, WP_270464735.1, WP_270463288.1, WP_270464840.1, WP_270464660.1, WP_270464515.1, WP_270463258.1